One subsystem of iCTB272 (ssbio/c_trachomatis), a genome-scale metabolic model of an organism or community that the file does not name: 3 reactions and 4 genes.
The model file names no subsystems; reactions are grouped by the subsystem or pathway that their identifiers have in BiGG, VMH, KEGG or MetaCyc, so a group may be only a fragment of its pathway.

1. hydrogenase (ubiquinone-8: 2 protons) (periplasm), EC 1.18.99.1
   2 H+ [cytosol] + H2 [cytosol] + Ubiquinone-8 [cytosol] => 2 H+ [extracellular] + Ubiquinol-8 [cytosol]
   Genes: CTL0271

2. succinate dehyrdogenase
   FADH2 + Ubiquinone-8 => FAD + H+ + Ubiquinol-8  (cytosol)
   Genes: CTL0866 or CTL_t05

3. cytochrome oxidase bo3 (ubiquinol-8: 2.5 protons)
   0.5 O2 [cytosol] + 2.5 H+ [cytosol] + Ubiquinol-8 [cytosol] => H2O [cytosol] + 2.5 H+ [extracellular] + Ubiquinone-8 [cytosol]
   Genes: (CTL0271 and CTL0272) or CTL0866

Subsystem: Oxidative Phosphorylation